Cardiolipin Biosynthesis CL(a-13:0/14:0/i-15:0/i-16:0) (SMP0675511)

Organism: Rattus norvegicus
Category: Metabolite Pathway / Metabolic
Propagated by homology from SMP0230784

Summary
Cardiolipin (CL) is an important component of the inner mitochondrial membrane where it constitutes about 20% of the total lipid composition. It is essential for the optimal function of numerous enzymes that are involved in mitochondrial energy metabolism (Wikipedia). Cardiolipin biosynthesis occurs mainly in the mitochondria, but there also exists an alternative synthesis route for CDP-diacylglycerol that takes place in the endoplasmic reticulum. This second route may supplement this pathway. All membrane-localized enzymes are coloured dark green in the image. First, dihydroxyacetone phosphate (or glycerone phosphate) from glycolysis is used by the cytosolic enzyme glycerol-3-phosphate dehydrogenase [NAD(+)] to synthesize sn-glycerol 3-phosphate. Second, the mitochondrial outer membrane enzyme glycerol-3-phosphate acyltransferase esterifies an acyl-group to the sn-1 position of sn-glycerol 3-phosphate to form 1-acyl-sn-glycerol 3-phosphate (lysophosphatidic acid or LPA). Third, the enzyme 1-acyl-sn-glycerol-3-phosphate acyltransferase converts LPA into phosphatidic acid (PA or 1,2-diacyl-sn-glycerol 3-phosphate) by esterifying an acyl-group to the sn-2 position of the glycerol backbone. PA is then transferred to the inner mitochondrial membrane to continue cardiolipin synthesis. Fourth, magnesium-dependent phosphatidate cytidylyltransferase catalyzes the conversion of PA into CDP-diacylglycerol. Fifth, CDP-diacylglycerol--glycerol-3-phosphate 3-phosphatidyltransferase synthesizes phosphatidylglycerophosphate (PGP). Sixth, phosphatidylglycerophosphatase and protein-tyrosine phosphatase dephosphorylates PGP to form phosphatidylglycerol (PG). Last, cardiolipin synthase catalyzes the synthesis of cardiolipin by transferring a phosphatidyl group from a second CDP-diacylglycerol to PG. It requires a divalent metal cation cofactor.

References
PMID 15057822, PMID 22673903, PMID 15489334, PMID 15632090